Mycolic acid biosynthesis - Campylobacter jejuni subsp. jejuni MTVDSCj20
KEGG pathway cjv00074
Organism: Campylobacter jejuni subsp. jejuni MTVDSCj20 (Prokaryotes > Bacteria > Campylobacterota > Campylobacter)
The steps and any description are KEGG's general ones. This genome's genes are matched to them by orthology.
Class: Metabolism > Lipid metabolism

Mycolic acids are alpha-alkyl, beta-hydroxy long-chain fatty acids, which are essential components of the cell walls of mycobacteria and related bacteria such as Nocardia and Rhodococcus. The structures of mycolic acids are composed of a meromycolic chain and an alpha-branch. Functional groups and carbon chain lengths vary depending on the genus, species and strain levels of bacteria. Corynebacteria also synthesize mycolic acids, called corynomycolic acids, which are shorter and less modified than mycobacterial mycolic acids. In mycobacteria, the biosynthetic pathway starts with de novo synthesis and elongation of fatty acids by FAS I and FAS II, respectively. FAS II products undergo further elongation, desaturation and modification to produce meromycolic acids, while carboxylation of very-long-chain acyl-CoA further elongated by FAS I yields carboxyacyl-CoA (alpha-branch). Mycolic beta-ketoester formed by condensation of the activated meromycolic chain and the carboxylated acyl chain, upon reduction, leads to the mature mycolate, TMM (trehalose monomycolate). Mycolyltransferase (Ag85) then catalyzes the transfer of a mycolate from TMM to the cell wall arabinogalactan and to other TMMs to form mAGP and TDM (trehalose dimycolate), respectively.

Reactions:
  Malonyl-CoA + Acyl-carrier protein => Malonyl-[acyl-carrier protein]. Malonyl-CoA + Acyl-carrier protein <=> CoA + Malonyl-[acyl-carrier protein] (R01626, EC 2.3.1.39). Catalysed by [acyl-carrier-protein] S-malonyltransferase: fabD (MTVDSCj20_0113).
  Apo-[acyl-carrier protein] => Acyl-carrier protein. CoA + Apo-[acyl-carrier protein] <=> Adenosine 3',5'-bisphosphate + Acyl-carrier protein (R01625, EC 2.7.8.7). Catalysed by holo-[acyl-carrier protein] synthase: acpS (MTVDSCj20_1385).

Other genes on the map:
  acpP (MTVDSCj20_0415): acyl carrier protein [K02078]
